One subsystem of KBase model GCF_000512895.1, a genome-scale metabolic model of Dehalobacter restrictus DSM 9455: 3 reactions and 3 genes.
The model file names no subsystems; reactions are grouped by the subsystem or pathway that their identifiers have in BiGG, VMH, KEGG or MetaCyc, so a group may be only a fragment of its pathway.

1. L-aspartate 1-carboxy-lyase (beta-alanine-forming), EC 4.1.1.11, 4.1.1.15
   L-Aspartate + H+ => CO2 + beta-Alanine  (cytosol)
   Genes: DEHRE_RS01035
   KEGG R00489

2. 3-aminopropanal:NAD+ oxidoreductase, EC 1.2.1.-, 1.2.1.19, 1.2.1.3
   NADH + 2 H+ + beta-Alanine <=> H2O + NAD + 3-Aminopropanal  (cytosol)
   Genes: DEHRE_RS03680
   KEGG R00904

3. (R)-Pantoate:beta-alanine ligase (AMP-forming), EC 6.3.2.1
   ATP + beta-Alanine + Pantoate => PPi + AMP + 2 H+ + PAN  (cytosol)
   Genes: DEHRE_RS01030
   KEGG R02473

Subsystem: beta-Alanine metabolism